A KEGG organism pathway
Organism: Actinoplanes oblitus (Prokaryotes > Bacteria > Actinomycetota > Actinoplanes)
Projected from a reference pathway through KEGG orthologs, so not all of it need apply to this organism.
Only part of this genome's gene assignments is listed here. (part 1 of 3)

## Reaction sequence 1
(1) Pyruvate <=> (S)-2-Acetolactate. (S)-2-Acetolactate + CO2 <=> 2 Pyruvate (R00226, EC 2.2.1.6). Catalysed by acetolactate synthase I/II/III large subunit: ACTOB_007652; acetolactate synthase I/III small subunit: ilvN (ACTOB_007651).
(2) (S)-2-Acetolactate <=> 3-Hydroxy-3-methyl-2-oxobutanoic acid (R05071, EC 1.1.1.86). Catalysed by ketol-acid reductoisomerase: ilvC (ACTOB_007650).
(3) 3-Hydroxy-3-methyl-2-oxobutanoic acid <=> (R)-2,3-Dihydroxy-3-methylbutanoate. (R)-2,3-Dihydroxy-3-methylbutanoate + NADP+ <=> 3-Hydroxy-3-methyl-2-oxobutanoic acid + NADPH + H+ (R04440, EC 1.1.1.86). Catalysed by ketol-acid reductoisomerase: ilvC.
Alternative to steps 2-3: (S)-2-Acetolactate => (R)-2,3-Dihydroxy-3-methylbutanoate. (R)-2,3-Dihydroxy-3-methylbutanoate + NADP+ <=> (S)-2-Acetolactate + NADPH + H+ (R04439, EC 1.1.1.86). Catalysed by ketol-acid reductoisomerase: ilvC.
(4) (R)-2,3-Dihydroxy-3-methylbutanoate <=> 3-Methyl-2-oxobutanoic acid. (R)-2,3-Dihydroxy-3-methylbutanoate <=> 3-Methyl-2-oxobutanoic acid + H2O (R04441, EC 4.2.1.9). Catalysed by dihydroxy-acid dehydratase: ilvD (ACTOB_007654).
(5) 3-Methyl-2-oxobutanoic acid <=> L-Valine. L-Valine + 2-Oxoglutarate <=> 3-Methyl-2-oxobutanoic acid + L-Glutamate (R01214, EC 2.6.1.42). Catalysed by branched-chain amino acid aminotransferase: ACTOB_007646.
(6) New starting compound: 2-Oxobutanoate <=> (S)-2-Aceto-2-hydroxybutanoate. Pyruvate + 2-Oxobutanoate <=> (S)-2-Aceto-2-hydroxybutanoate + CO2 (R08648, EC 2.2.1.6). Catalysed by acetolactate synthase I/II/III large subunit: ACTOB_007652; acetolactate synthase I/III small subunit: ilvN.
(7) (S)-2-Aceto-2-hydroxybutanoate <=> (R)-3-Hydroxy-3-methyl-2-oxopentanoate (R05069, EC 1.1.1.86). Catalysed by ketol-acid reductoisomerase: ilvC.
(8) (R)-3-Hydroxy-3-methyl-2-oxopentanoate <=> (R)-2,3-Dihydroxy-3-methylpentanoate. (R)-2,3-Dihydroxy-3-methylpentanoate + NADP+ <=> (R)-3-Hydroxy-3-methyl-2-oxopentanoate + NADPH + H+ (R05068, EC 1.1.1.86). Catalysed by ketol-acid reductoisomerase: ilvC.
(9) (R)-2,3-Dihydroxy-3-methylpentanoate <=> (S)-3-Methyl-2-oxopentanoic acid. (R)-2,3-Dihydroxy-3-methylpentanoate <=> (S)-3-Methyl-2-oxopentanoic acid + H2O (R05070, EC 4.2.1.9). Catalysed by dihydroxy-acid dehydratase: ilvD.
(10) (S)-3-Methyl-2-oxopentanoic acid <=> L-Isoleucine. L-Isoleucine + 2-Oxoglutarate <=> (S)-3-Methyl-2-oxopentanoic acid + L-Glutamate (R02199, EC 2.6.1.42). Catalysed by branched-chain amino acid aminotransferase: ACTOB_007646.

## Reaction sequence 2
(1) 5-Phospho-alpha-D-ribose 1-diphosphate <=> 1-(5-Phospho-D-ribosyl)-ATP. 1-(5-Phospho-D-ribosyl)-ATP + Diphosphate <=> ATP + 5-Phospho-alpha-D-ribose 1-diphosphate (R01071, EC 2.4.2.17). Catalysed by ATP phosphoribosyltransferase: hisG (ACTOB_006714).
(2) 1-(5-Phospho-D-ribosyl)-ATP <=> Phosphoribosyl-AMP. 1-(5-Phospho-D-ribosyl)-ATP + H2O <=> Phosphoribosyl-AMP + Diphosphate (R04035, EC 3.6.1.31). Catalysed by phosphoribosyl-ATP pyrophosphohydrolase: ACTOB_006715.
(3) Phosphoribosyl-AMP <=> 5-(5-Phospho-D-ribosylaminoformimino)-1-(5-phosphoribosyl)-imidazole-4-carboxamide. Phosphoribosyl-AMP + H2O <=> 5-(5-Phospho-D-ribosylaminoformimino)-1-(5-phosphoribosyl)-imidazole-4-carboxamide (R04037, EC 3.5.4.19). Catalysed by phosphoribosyl-AMP cyclohydrolase: hisI (ACTOB_001759).
(4) 5-(5-Phospho-D-ribosylaminoformimino)-1-(5-phosphoribosyl)-imidazole-4-carboxamide <=> N-(5'-Phospho-D-1'-ribulosylformimino)-5-amino-1-(5''-phospho-D-ribosyl)-4-imidazolecarboxamide (R04640, EC 5.3.1.16). Catalysed by phosphoribosyl isomerase A: priA (ACTOB_001744).
(5) N-(5'-Phospho-D-1'-ribulosylformimino)-5-amino-1-(5''-phospho-D-ribosyl)-4-imidazolecarboxamide <=> D-erythro-1-(Imidazol-4-yl)glycerol 3-phosphate. N-(5'-Phospho-D-1'-ribulosylformimino)-5-amino-1-(5''-phospho-D-ribosyl)-4-imidazolecarboxamide + L-Glutamine <=> D-erythro-1-(Imidazol-4-yl)glycerol 3-phosphate + 1-(5'-Phosphoribosyl)-5-amino-4-imidazolecarboxamide + L-Glutamate (R04558, EC 4.3.2.10). Catalysed by imidazole glycerol-phosphate synthase subunit HisF: hisF (ACTOB_001745); imidazole glycerol-phosphate synthase subunit HisH: hisH (ACTOB_001742).
(6) D-erythro-1-(Imidazol-4-yl)glycerol 3-phosphate <=> 3-(Imidazol-4-yl)-2-oxopropyl phosphate. D-erythro-1-(Imidazol-4-yl)glycerol 3-phosphate <=> 3-(Imidazol-4-yl)-2-oxopropyl phosphate + H2O (R03457, EC 4.2.1.19). Catalysed by imidazoleglycerol-phosphate dehydratase: hisB (ACTOB_001741).
(7) 3-(Imidazol-4-yl)-2-oxopropyl phosphate <=> L-Histidinol phosphate. L-Histidinol phosphate + 2-Oxoglutarate <=> 3-(Imidazol-4-yl)-2-oxopropyl phosphate + L-Glutamate (R03243, EC 2.6.1.9). Catalysed by histidinol-phosphate aminotransferase: cobC (ACTOB_001137), ACTOB_001740, hisC (ACTOB_008363).
(8) L-Histidinol phosphate <=> L-Histidinol. L-Histidinol phosphate + H2O <=> L-Histidinol + Orthophosphate (R03013, EC 3.1.3.15). Catalysed by histidinol-phosphatase (PHP family): ACTOB_005187; histidinol-phosphatase: ACTOB_005751, hisN (ACTOB_007842).
(9) L-Histidinol <=> L-Histidinal. L-Histidinol + NAD+ <=> L-Histidinal + NADH + H+ (R03012, EC 1.1.1.23). Catalysed by histidinol dehydrogenase: hisD (ACTOB_001739).
(10) L-Histidinal <=> L-Histidine. L-Histidinal + H2O + NAD+ <=> L-Histidine + NADH + H+ (R01163, EC 1.1.1.23). Catalysed by histidinol dehydrogenase: hisD.

## Reaction sequence 3
(1) D-Glyceraldehyde 3-phosphate + Pyruvate <=> 1-Deoxy-D-xylulose 5-phosphate. Pyruvate + D-Glyceraldehyde 3-phosphate <=> 1-Deoxy-D-xylulose 5-phosphate + CO2 (R05636, EC 2.2.1.7). Catalysed by 1-deoxy-D-xylulose-5-phosphate synthase: dxs (ACTOB_007385).
(2) 1-Deoxy-D-xylulose 5-phosphate <=> 2-C-Methyl-D-erythritol 4-phosphate. 2-C-Methyl-D-erythritol 4-phosphate + NADP+ <=> 1-Deoxy-D-xylulose 5-phosphate + NADPH + H+ (R05688, EC 1.1.1.267). Catalysed by 1-deoxy-D-xylulose-5-phosphate reductoisomerase: dxr (ACTOB_007531).
(3) 2-C-Methyl-D-erythritol 4-phosphate <=> 4-(Cytidine 5'-diphospho)-2-C-methyl-D-erythritol. 2-C-Methyl-D-erythritol 4-phosphate + CTP <=> 4-(Cytidine 5'-diphospho)-2-C-methyl-D-erythritol + Diphosphate (R05633, EC 2.7.7.60). Catalysed by 2-C-methyl-D-erythritol 4-phosphate cytidylyltransferase: ispD (ACTOB_008374).
(4) 4-(Cytidine 5'-diphospho)-2-C-methyl-D-erythritol <=> 2-Phospho-4-(cytidine 5'-diphospho)-2-C-methyl-D-erythritol. 4-(Cytidine 5'-diphospho)-2-C-methyl-D-erythritol + ATP <=> 2-Phospho-4-(cytidine 5'-diphospho)-2-C-methyl-D-erythritol + ADP (R05634, EC 2.7.1.148). Catalysed by 4-diphosphocytidyl-2-C-methyl-D-erythritol kinase: ACTOB_008131.
(5) 2-Phospho-4-(cytidine 5'-diphospho)-2-C-methyl-D-erythritol <=> 2-C-Methyl-D-erythritol 2,4-cyclodiphosphate. 2-Phospho-4-(cytidine 5'-diphospho)-2-C-methyl-D-erythritol <=> 2-C-Methyl-D-erythritol 2,4-cyclodiphosphate + CMP (R05637, EC 4.6.1.12). Catalysed by 2-C-methyl-D-erythritol 2,4-cyclodiphosphate synthase: ispF (ACTOB_008373).
(6) 2-C-Methyl-D-erythritol 2,4-cyclodiphosphate <=> 1-Hydroxy-2-methyl-2-butenyl 4-diphosphate. 2-C-Methyl-D-erythritol 2,4-cyclodiphosphate + 2 Reduced ferredoxin <=> 1-Hydroxy-2-methyl-2-butenyl 4-diphosphate + H2O + 2 Oxidized ferredoxin (R08689, EC 1.17.7.1). Catalysed by (E)-4-hydroxy-3-methylbut-2-enyl-diphosphate synthase: ispG (ACTOB_007529). Alternatively: 1-Hydroxy-2-methyl-2-butenyl 4-diphosphate + H2O + Oxidized flavodoxin <=> 2-C-Methyl-D-erythritol 2,4-cyclodiphosphate + Reduced flavodoxin (R10859, EC 1.17.7.3). Catalysed by (E)-4-hydroxy-3-methylbut-2-enyl-diphosphate synthase: ispG.
(7) 1-Hydroxy-2-methyl-2-butenyl 4-diphosphate <=> Isopentenyl diphosphate. 1-Hydroxy-2-methyl-2-butenyl 4-diphosphate + 2 Reduced ferredoxin + 2 H+ <=> Isopentenyl diphosphate + 2 Oxidized ferredoxin + H2O (R05884, EC 1.17.7.4). Catalysed by 4-hydroxy-3-methylbut-2-en-1-yl diphosphate reductase: ACTOB_008033.
(8) Isopentenyl diphosphate <=> Dimethylallyl diphosphate (R01123, EC 5.3.3.2). Catalysed by isopentenyl-diphosphate Delta-isomerase: idi (ACTOB_000144).

## Reaction sequence 4
(1) L-Glutamyl-tRNA(Glu) <=> (S)-4-Amino-5-oxopentanoate. L-Glutamyl-tRNA(Glu) + NADPH + H+ <=> (S)-4-Amino-5-oxopentanoate + tRNA(Glu) + NADP+ (R04109, EC 1.2.1.70). Catalysed by glutamyl-tRNA reductase: ACTOB_008199.
(2) (S)-4-Amino-5-oxopentanoate <=> 5-Aminolevulinate. 5-Aminolevulinate <=> (S)-4-Amino-5-oxopentanoate (R02272, EC 5.4.3.8). Catalysed by glutamate-1-semialdehyde 2,1-aminomutase: hemL (ACTOB_000190), ACTOB_002169, ACTOB_002317.
(3) 5-Aminolevulinate <=> Porphobilinogen. 2 5-Aminolevulinate <=> Porphobilinogen + 2 H2O (R00036, EC 4.2.1.24). Catalysed by porphobilinogen synthase: hemB (ACTOB_008196).
(4) Porphobilinogen <=> Hydroxymethylbilane. 4 Porphobilinogen + H2O <=> Hydroxymethylbilane + 4 Ammonia (R00084, EC 2.5.1.61). Catalysed by hydroxymethylbilane synthase: hemC (ACTOB_008198).
(5) Hydroxymethylbilane <=> Uroporphyrinogen III. Hydroxymethylbilane <=> Uroporphyrinogen III + H2O (R03165, EC 4.2.1.75). Catalysed by uroporphyrinogen-III synthase: ACTOB_000669, ACTOB_002554; uroporphyrinogen III methyltransferase / synthase: ACTOB_008197.
(6) Uroporphyrinogen III <=> Precorrin 2. 2 S-Adenosyl-L-methionine + Uroporphyrinogen III <=> 2 S-Adenosyl-L-homocysteine + Precorrin 2 (R03194, EC 2.1.1.107). Catalysed by uroporphyrin-III C-methyltransferase / precorrin-2 dehydrogenase / sirohydrochlorin ferrochelatase: cobA (ACTOB_001139); uroporphyrinogen III methyltransferase / synthase: ACTOB_008197.
(7) Precorrin 2 <=> Sirohydrochlorin. Precorrin 2 + NAD+ <=> Sirohydrochlorin + NADH + H+ (R03947, EC 1.3.1.76). Catalysed by uroporphyrin-III C-methyltransferase / precorrin-2 dehydrogenase / sirohydrochlorin ferrochelatase: cobA.
(8) Sirohydrochlorin <=> Siroheme. Siroheme + 2 H+ <=> Fe2+ + Sirohydrochlorin (R02864, EC 4.99.1.4). Catalysed by uroporphyrin-III C-methyltransferase / precorrin-2 dehydrogenase / sirohydrochlorin ferrochelatase: cobA.

## Reaction sequence 5
(1) Chorismate <=> Anthranilate. Chorismate + Ammonia <=> Anthranilate + Pyruvate + H2O (R00985, EC 4.1.3.27). Catalysed by anthranilate synthase component I: ACTOB_001760; anthranilate synthase component II: ACTOB_004153. Alternatively: Chorismate + L-Glutamine <=> Anthranilate + Pyruvate + L-Glutamate (R00986, EC 4.1.3.27). Catalysed by anthranilate synthase component I: ACTOB_001760; anthranilate synthase component II: ACTOB_004153.
(2) Anthranilate <=> N-(5-Phospho-D-ribosyl)anthranilate. N-(5-Phospho-D-ribosyl)anthranilate + Diphosphate <=> Anthranilate + 5-Phospho-alpha-D-ribose 1-diphosphate (R01073, EC 2.4.2.18). Catalysed by anthranilate phosphoribosyltransferase: trpD (ACTOB_001616).
(3) N-(5-Phospho-D-ribosyl)anthranilate <=> 1-(2-Carboxyphenylamino)-1-deoxy-D-ribulose 5-phosphate (R03509, EC 5.3.1.24). Catalysed by phosphoribosyl isomerase A: priA.
(4) 1-(2-Carboxyphenylamino)-1-deoxy-D-ribulose 5-phosphate <=> Indoleglycerol phosphate. 1-(2-Carboxyphenylamino)-1-deoxy-D-ribulose 5-phosphate <=> Indoleglycerol phosphate + CO2 + H2O (R03508, EC 4.1.1.48). Catalysed by indole-3-glycerol phosphate synthase: trpC (ACTOB_001763).
(5) Indoleglycerol phosphate <=> L-Tryptophan. L-Serine + Indoleglycerol phosphate <=> L-Tryptophan + D-Glyceraldehyde 3-phosphate + H2O (R02722, EC 4.2.1.20). Catalysed by tryptophan synthase alpha chain: trpA (ACTOB_001765); tryptophan synthase beta chain: trpB (ACTOB_001764), trpB (ACTOB_002665).

## Reaction sequence 6
(1) Acetyl-CoA + Oxaloacetate <=> Citrate. Citrate + CoA <=> Acetyl-CoA + H2O + Oxaloacetate (R00351, EC 2.3.3.1). Catalysed by citrate synthase: ACTOB_000339, ACTOB_002540, ACTOB_002541, ACTOB_005849.
(2) Citrate <=> cis-Aconitate. Citrate <=> cis-Aconitate + H2O (R01325, EC 4.2.1.3). Catalysed by aconitate hydratase: acnA (ACTOB_001858).
(3) cis-Aconitate <=> Isocitrate. Isocitrate <=> cis-Aconitate + H2O (R01900, EC 4.2.1.3). Catalysed by aconitate hydratase: acnA.
(4) Isocitrate <=> Glyoxylate. Isocitrate <=> Succinate + Glyoxylate (R00479, EC 4.1.3.1). Catalysed by isocitrate/methylisocitrate lyase: aceA (ACTOB_005685).
(5) Acetyl-CoA + Glyoxylate <=> (S)-Malate. (S)-Malate + CoA <=> Acetyl-CoA + H2O + Glyoxylate (R00472, EC 2.3.3.9). Catalysed by malate synthase: aceB (ACTOB_005686), aceB (ACTOB_006887).
(6) (S)-Malate <=> Oxaloacetate. (S)-Malate + NAD+ <=> Oxaloacetate + NADH + H+ (R00342, EC 1.1.1.37). Catalysed by malate dehydrogenase: ACTOB_002384.

## Reaction sequence 7
(1) L-Aspartate <=> 4-Phospho-L-aspartate. ATP + L-Aspartate <=> ADP + 4-Phospho-L-aspartate (R00480, EC 2.7.2.4). Catalysed by aspartate kinase: ACTOB_008462.
(2) 4-Phospho-L-aspartate <=> L-Aspartate 4-semialdehyde. L-Aspartate 4-semialdehyde + Orthophosphate + NADP+ <=> 4-Phospho-L-aspartate + NADPH + H+ (R02291, EC 1.2.1.11). Catalysed by aspartate-semialdehyde dehydrogenase: ACTOB_001521, ACTOB_008461.
(3) L-Aspartate 4-semialdehyde <=> L-Homoserine. L-Homoserine + NAD+ <=> L-Aspartate 4-semialdehyde + NADH + H+ (R01773, EC 1.1.1.3). Catalysed by homoserine dehydrogenase: ACTOB_007759. Alternatively: L-Homoserine + NADP+ <=> L-Aspartate 4-semialdehyde + NADPH + H+ (R01775, EC 1.1.1.3). Catalysed by homoserine dehydrogenase: ACTOB_007759.
(4) L-Homoserine <=> O-Phospho-L-homoserine. ATP + L-Homoserine <=> ADP + O-Phospho-L-homoserine (R01771, EC 2.7.1.39). Catalysed by homoserine kinase: thrB (ACTOB_007753).
(5) O-Phospho-L-homoserine <=> L-Threonine. O-Phospho-L-homoserine + H2O <=> L-Threonine + Orthophosphate (R01466, EC 4.2.3.1). Catalysed by threonine synthase: thrC (ACTOB_007757), thrC (ACTOB_008325).

## Reaction sequence 8 (genes listed for only part of it)
(1) Geranylgeranyl diphosphate <=> Prephytoene diphosphate. 2 Geranylgeranyl diphosphate <=> Diphosphate + Prephytoene diphosphate (R02065, EC 2.5.1.32). Catalysed by 15-cis-phytoene synthase: ACTOB_000147.
(2) Prephytoene diphosphate <=> 15-cis-Phytoene. Prephytoene diphosphate <=> Diphosphate + 15-cis-Phytoene (R04218, EC 2.5.1.32). Catalysed by 15-cis-phytoene synthase: ACTOB_000147.
(3) 15-cis-Phytoene <=> 15,9'-dicis-Phytofluene. Reaction R09653.
(4) 15,9'-dicis-Phytofluene <=> 9,15,9'-tricis-zeta-Carotene. Reaction R09654.
(5) 9,15,9'-tricis-zeta-Carotene <=> 9,9'-dicis-zeta-Carotene. Reaction R09655.
(6) 9,9'-dicis-zeta-Carotene <=> 7,9,9'-tricis-Neurosporene. Reaction R09656.
(7) 7,9,9'-tricis-Neurosporene <=> 7,9,7',9'-tetracis-Lycopene. Reaction R09658.
(8) 7,9,7',9'-tetracis-Lycopene <=> Lycopene. Reaction R07512.
(9) From the product of step 2: 15-cis-Phytoene <=> all-trans-Phytofluene. 15-cis-Phytoene + Acceptor <=> all-trans-Phytofluene + Reduced acceptor (R09692, EC 1.3.99.28, 1.3.99.29, 1.3.99.31). Catalysed by phytoene desaturase: crtI (ACTOB_000145).
(10) all-trans-Phytofluene <=> all-trans-zeta-Carotene. all-trans-Phytofluene + Acceptor <=> all-trans-zeta-Carotene + Reduced acceptor (R04787, EC 1.3.99.28, 1.3.99.29, 1.3.99.31). Catalysed by phytoene desaturase: crtI.
(11) all-trans-zeta-Carotene <=> all-trans-Neurosporene. all-trans-zeta-Carotene + Reduced acceptor + Oxygen <=> all-trans-Neurosporene + 2 H2O + Acceptor (R04798, EC 1.3.99.26, 1.3.99.28, 1.3.99.31). Catalysed by phytoene desaturase: crtI.
(12) all-trans-Neurosporene <=> Lycopene. all-trans-Neurosporene + Reduced acceptor + Oxygen <=> Lycopene + Acceptor + 2 H2O (R04800, EC 1.3.99.26, 1.3.99.31). Catalysed by phytoene desaturase: crtI.

## Reaction sequence 9
(1) Ammonia <=> L-Glutamine. ATP + L-Glutamate + Ammonia <=> ADP + Orthophosphate + L-Glutamine (R00253, EC 6.3.1.2). Catalysed by glutamine synthetase: glnA (ACTOB_001530), glnA (ACTOB_001547), glnII (ACTOB_002403), ACTOB_007515.
(2) L-Glutamine <=> Carbamoyl phosphate. 2 ATP + L-Glutamine + HCO3- + H2O <=> 2 ADP + Orthophosphate + L-Glutamate + Carbamoyl phosphate (R00575, EC 6.3.5.5). Catalysed by carbamoyl-phosphate synthase large subunit: carB (ACTOB_006740); carbamoyl-phosphate synthase small subunit: carA (ACTOB_006741).
(3) Carbamoyl phosphate <=> L-Citrulline. Carbamoyl phosphate + L-Ornithine <=> Orthophosphate + L-Citrulline (R01398, EC 2.1.3.3). Catalysed by ornithine carbamoyltransferase: argF (ACTOB_006689).
(4) L-Citrulline <=> N-(L-Arginino)succinate. ATP + L-Citrulline + L-Aspartate <=> AMP + Diphosphate + N-(L-Arginino)succinate (R01954, EC 6.3.4.5). Catalysed by argininosuccinate synthase: argG (ACTOB_006686).
(5) N-(L-Arginino)succinate <=> L-Arginine. N-(L-Arginino)succinate <=> Fumarate + L-Arginine (R01086, EC 4.3.2.1). Catalysed by argininosuccinate lyase: argH (ACTOB_006681).
(6) L-Arginine <=> CO2 + Ammonia. L-Arginine + 2 H2O <=> L-Ornithine + CO2 + 2 Ammonia (R13308, EC 3.5.3.27). Catalysed by arginine dihydrolase: ACTOB_007798, ACTOB_008703.

## Reaction sequence 10
(1) L-Valine <=> 3-Methyl-2-oxobutanoic acid. Reaction R01214 (ACTOB_007646), as in step 5 of reaction sequence 1.
(2) 3-Methyl-2-oxobutanoic acid <=> 2-Dehydropantoate. 5,10-Methylenetetrahydrofolate + 3-Methyl-2-oxobutanoic acid + H2O <=> Tetrahydrofolate + 2-Dehydropantoate (R01226, EC 2.1.2.11). Catalysed by 3-methyl-2-oxobutanoate hydroxymethyltransferase: panB (ACTOB_001528).
(3) 2-Dehydropantoate <=> (R)-Pantoate. (R)-Pantoate + NADP+ <=> 2-Dehydropantoate + NADPH + H+ (R02472, EC 1.1.1.169). Catalysed by 2-dehydropantoate 2-reductase: ACTOB_006906.
(4) New starting compound: L-Aspartate <=> beta-Alanine. L-Aspartate <=> beta-Alanine + CO2 (R00489, EC 4.1.1.11, 4.1.1.15). Catalysed by aspartate 1-decarboxylase: ACTOB_006547, ACTOB_008398; glutamate decarboxylase: ACTOB_005528.
(5) (R)-Pantoate + beta-Alanine <=> Pantothenate. ATP + (R)-Pantoate + beta-Alanine <=> AMP + Diphosphate + Pantothenate (R02473, EC 6.3.2.1). Catalysed by pantoate--beta-alanine ligase: panC (ACTOB_008399).

## Reaction sequence 11
(1) 3-Methyl-2-oxobutanoic acid + Acetyl-CoA <=> alpha-Isopropylmalate. alpha-Isopropylmalate + CoA <=> Acetyl-CoA + 3-Methyl-2-oxobutanoic acid + H2O (R01213, EC 2.3.3.13). Catalysed by 2-isopropylmalate synthase: cimA (ACTOB_007644), leuA (ACTOB_008464).
(2) alpha-Isopropylmalate <=> (2R,3S)-3-Isopropylmalate. alpha-Isopropylmalate <=> 2-Isopropylmaleate + H2O (R03968, EC 4.2.1.33). Catalysed by 3-isopropylmalate/(R)-2-methylmalate dehydratase large subunit: leuC (ACTOB_007628); 3-isopropylmalate/(R)-2-methylmalate dehydratase small subunit: leuD (ACTOB_007627). Then: (2R,3S)-3-Isopropylmalate <=> 2-Isopropylmaleate + H2O (R04001, EC 4.2.1.33). Catalysed by 3-isopropylmalate/(R)-2-methylmalate dehydratase large subunit: leuC; 3-isopropylmalate/(R)-2-methylmalate dehydratase small subunit: leuD.
(3) (2R,3S)-3-Isopropylmalate => 4-Methyl-2-oxopentanoate. (2R,3S)-3-Isopropylmalate + NAD+ <=> (2S)-2-Isopropyl-3-oxosuccinate + NADH + H+ (R04426, EC 1.1.1.85). Catalysed by 3-isopropylmalate dehydrogenase: ACTOB_007647. Then: 4-Methyl-2-oxopentanoate + CO2 <=> (2S)-2-Isopropyl-3-oxosuccinate (R01652). Non-enzymatic.

## Reaction sequence 12
(1) D-Glucose 1-phosphate <=> dTDP-glucose. dTTP + D-Glucose 1-phosphate <=> Diphosphate + dTDP-glucose (R02328, EC 2.7.7.24). Catalysed by glucose-1-phosphate thymidylyltransferase: rfbA (ACTOB_003209).
(2) dTDP-glucose <=> dTDP-4-oxo-6-deoxy-D-glucose. dTDP-glucose <=> dTDP-4-oxo-6-deoxy-D-glucose + H2O (R06513, EC 4.2.1.46). Catalysed by dTDP-glucose 4,6-dehydratase: rfbB (ACTOB_003208).
(3) dTDP-4-oxo-6-deoxy-D-glucose <=> dTDP-4-dehydro-beta-L-rhamnose (R06514, EC 5.1.3.13). Catalysed by dTDP-4-dehydrorhamnose 3,5-epimerase: rfbC (ACTOB_003210).
(4) dTDP-4-dehydro-beta-L-rhamnose <=> dTDP-L-rhamnose. dTDP-L-rhamnose + NADP+ <=> dTDP-4-dehydro-beta-L-rhamnose + NADPH + H+ (R02777, EC 1.1.1.133). Catalysed by dTDP-4-dehydrorhamnose reductase: rfbD (ACTOB_003207), ACTOB_004593.

## Reaction sequence 13
(1) Dimethylallyl diphosphate + Isopentenyl diphosphate <=> Geranyl diphosphate. Dimethylallyl diphosphate + Isopentenyl diphosphate <=> Diphosphate + Geranyl diphosphate (R01658, EC 2.5.1.1). Catalysed by geranylgeranyl diphosphate synthase, type I: ACTOB_000146, ACTOB_001667, ACTOB_005482.
(2) Geranyl diphosphate + Isopentenyl diphosphate <=> trans,trans-Farnesyl diphosphate. Geranyl diphosphate + Isopentenyl diphosphate <=> Diphosphate + trans,trans-Farnesyl diphosphate (R02003, EC 2.5.1.10). Catalysed by geranylgeranyl diphosphate synthase, type I: ACTOB_000146, ACTOB_001667, ACTOB_005482.
(3) trans,trans-Farnesyl diphosphate + Isopentenyl diphosphate <=> Geranylgeranyl diphosphate. trans,trans-Farnesyl diphosphate + Isopentenyl diphosphate <=> Diphosphate + Geranylgeranyl diphosphate (R02061, EC 2.5.1.29). Catalysed by geranylgeranyl diphosphate synthase, type I: ACTOB_000146, ACTOB_001667, ACTOB_005482.

## Reaction sequence 14 (genes listed for only part of it)
(1) L-Glutamate <=> L-Glutamyl-tRNA(Glu). tRNA(Glu) + L-Glutamate + ATP <=> L-Glutamyl-tRNA(Glu) + Diphosphate + AMP (R05578, EC 6.1.1.17). Catalysed by glutamyl-tRNA synthetase: gltX (ACTOB_001489).
(2) L-Glutamyl-tRNA(Glu) <=> (S)-4-Amino-5-oxopentanoate. Reaction R04109 (ACTOB_008199), as in step 1 of reaction sequence 4.
(3) (S)-4-Amino-5-oxopentanoate <=> 5-Aminolevulinate. Reaction R02272 (hemL, ACTOB_002169, ACTOB_002317), as in step 2 of reaction sequence 4.
(4) 5-Aminolevulinate <=> Porphobilinogen. Reaction R00036 (hemB), as in step 3 of reaction sequence 4.
(5) Porphobilinogen <=> Hydroxymethylbilane. Reaction R00084 (hemC), as in step 4 of reaction sequence 4.
(6) Hydroxymethylbilane <=> Uroporphyrinogen III. Reaction R03165 (ACTOB_000669, ACTOB_002554, ACTOB_008197), as in step 5 of reaction sequence 4.
(7) Uroporphyrinogen III <=> Coproporphyrinogen III. Reaction R03197.
(8) Coproporphyrinogen III <=> Protoporphyrinogen IX. Reaction R03220 or R06895.
(9) Protoporphyrinogen IX <=> Protoporphyrin. Protoporphyrinogen IX + 3 Oxygen <=> Protoporphyrin + 3 Hydrogen peroxide (R03222, EC 1.3.3.4). Catalysed by protoporphyrinogen/coproporphyrinogen III oxidase: hemG (ACTOB_003852), hemG (ACTOB_007372). Alternatively: Protoporphyrinogen IX + 3 Quinone <=> Protoporphyrin + 3 Hydroquinone (R09489, EC 1.3.5.3). Catalysed by menaquinone-dependent protoporphyrinogen oxidase: ACTOB_004873.
(10) Protoporphyrin <=> Heme. Protoporphyrin + Fe2+ <=> Heme + 2 H+ (R00310, EC 4.98.1.1). Catalysed by protoporphyrin/coproporphyrin ferrochelatase: ACTOB_001875.

## Reaction sequence 15 (genes listed for only part of it)
(1) GTP <=> 2,5-Diamino-6-(5-phospho-D-ribosylamino)pyrimidin-4(3H)-one. GTP + 4 H2O <=> Formate + 2,5-Diamino-6-(5-phospho-D-ribosylamino)pyrimidin-4(3H)-one + 2 Orthophosphate (R00425, EC 3.5.4.25). Catalysed by GTP cyclohydrolase II: ribA (ACTOB_000504), ribA (ACTOB_002604); 3,4-dihydroxy 2-butanone 4-phosphate synthase / GTP cyclohydrolase II: ACTOB_006720.
(2) 2,5-Diamino-6-(5-phospho-D-ribosylamino)pyrimidin-4(3H)-one <=> 5-Amino-6-(5'-phosphoribosylamino)uracil. 2,5-Diamino-6-(5-phospho-D-ribosylamino)pyrimidin-4(3H)-one + H2O <=> 5-Amino-6-(5'-phosphoribosylamino)uracil + Ammonia (R03459, EC 3.5.4.26). Catalysed by diaminohydroxyphosphoribosylaminopyrimidine deaminase / 5-amino-6-(5-phosphoribosylamino)uracil reductase: ACTOB_000503, ribD (ACTOB_006722).
(3) 5-Amino-6-(5'-phosphoribosylamino)uracil <=> 5-Amino-6-(5'-phospho-D-ribitylamino)uracil. 5-Amino-6-(5'-phospho-D-ribitylamino)uracil + NADP+ <=> 5-Amino-6-(5'-phosphoribosylamino)uracil + NADPH + H+ (R03458, EC 1.1.1.193). Catalysed by diaminohydroxyphosphoribosylaminopyrimidine deaminase / 5-amino-6-(5-phosphoribosylamino)uracil reductase: ACTOB_000503, ribD.
(4) 5-Amino-6-(5'-phospho-D-ribitylamino)uracil <=> 5-Amino-6-(1-D-ribitylamino)uracil. Reaction R07280.
(5) New starting compound: D-Ribulose 5-phosphate <=> L-3,4-Dihydroxybutan-2-one 4-phosphate. D-Ribulose 5-phosphate <=> L-3,4-Dihydroxybutan-2-one 4-phosphate + Formate (R07281, EC 4.1.99.12). Catalysed by 3,4-dihydroxy 2-butanone 4-phosphate synthase / GTP cyclohydrolase II: ACTOB_006720.
(6) 5-Amino-6-(1-D-ribitylamino)uracil + L-3,4-Dihydroxybutan-2-one 4-phosphate <=> 6,7-Dimethyl-8-(D-ribityl)lumazine. 5-Amino-6-(1-D-ribitylamino)uracil + L-3,4-Dihydroxybutan-2-one 4-phosphate <=> 6,7-Dimethyl-8-(D-ribityl)lumazine + 2 H2O + Orthophosphate (R04457, EC 2.5.1.78). Catalysed by 6,7-dimethyl-8-ribityllumazine synthase: ribH (ACTOB_006719).
(7) 6,7-Dimethyl-8-(D-ribityl)lumazine <=> Riboflavin. 2 6,7-Dimethyl-8-(D-ribityl)lumazine <=> Riboflavin + 5-Amino-6-(1-D-ribitylamino)uracil (R00066, EC 2.5.1.9). Catalysed by riboflavin synthase: ACTOB_006721.
(8) Riboflavin <=> FMN. ATP + Riboflavin <=> ADP + FMN (R00549, EC 2.7.1.26). Catalysed by riboflavin kinase / FMN adenylyltransferase: ACTOB_007491.
(9) FMN <=> FAD. ATP + FMN <=> Diphosphate + FAD (R00161, EC 2.7.7.2). Catalysed by riboflavin kinase / FMN adenylyltransferase: ACTOB_007491.

## Reaction sequence 16 (genes listed for only part of it)
(1) L-Aspartate <=> 4-Phospho-L-aspartate. Reaction R00480 (ACTOB_008462), as in step 1 of reaction sequence 7.
(2) 4-Phospho-L-aspartate <=> L-Aspartate 4-semialdehyde. Reaction R02291 (ACTOB_001521, ACTOB_008461), as in step 2 of reaction sequence 7.
(3) L-Aspartate 4-semialdehyde <=> (2S,4S)-4-Hydroxy-2,3,4,5-tetrahydrodipicolinate. L-Aspartate 4-semialdehyde + Pyruvate <=> (2S,4S)-4-Hydroxy-2,3,4,5-tetrahydrodipicolinate + H2O (R10147, EC 4.3.3.7). Catalysed by 4-hydroxy-tetrahydrodipicolinate synthase: ACTOB_004592, dapA (ACTOB_007480).
(4) (2S,4S)-4-Hydroxy-2,3,4,5-tetrahydrodipicolinate <=> 2,3,4,5-Tetrahydrodipicolinate. 2,3,4,5-Tetrahydrodipicolinate + NAD+ + H2O <=> (2S,4S)-4-Hydroxy-2,3,4,5-tetrahydrodipicolinate + NADH + H+ (R04198, EC 1.17.1.8). Catalysed by 4-hydroxy-tetrahydrodipicolinate reductase: dapB (ACTOB_007486). Alternatively: 2,3,4,5-Tetrahydrodipicolinate + NADP+ + H2O <=> (2S,4S)-4-Hydroxy-2,3,4,5-tetrahydrodipicolinate + NADPH + H+ (R04199, EC 1.17.1.8). Catalysed by 4-hydroxy-tetrahydrodipicolinate reductase: dapB.
(5) 2,3,4,5-Tetrahydrodipicolinate <=> LL-2,6-Diaminoheptanedioate. Reaction R07613.
(6) LL-2,6-Diaminoheptanedioate <=> meso-2,6-Diaminoheptanedioate (R02735, EC 5.1.1.7). Catalysed by diaminopimelate epimerase: dapF (ACTOB_007443).
(7) meso-2,6-Diaminoheptanedioate <=> L-Lysine. meso-2,6-Diaminoheptanedioate <=> L-Lysine + CO2 (R00451, EC 4.1.1.20). Catalysed by diaminopimelate decarboxylase: ACTOB_003509, ACTOB_003887, ACTOB_006315, lysA (ACTOB_007760).

## Reaction sequence 17 (genes listed for only part of it)
(1) Phosphoenolpyruvate + D-Erythrose 4-phosphate <=> 2-Dehydro-3-deoxy-D-arabino-heptonate 7-phosphate. Phosphoenolpyruvate + D-Erythrose 4-phosphate + H2O <=> 2-Dehydro-3-deoxy-D-arabino-heptonate 7-phosphate + Orthophosphate (R01826, EC 2.5.1.54). Catalysed by 3-deoxy-7-phosphoheptulonate synthase: ACTOB_000522, ACTOB_001657; 3-deoxy-7-phosphoheptulonate synthase: aroF (ACTOB_006468).
(2) 2-Dehydro-3-deoxy-D-arabino-heptonate 7-phosphate <=> 3-Dehydroquinate. 2-Dehydro-3-deoxy-D-arabino-heptonate 7-phosphate <=> 3-Dehydroquinate + Orthophosphate (R03083, EC 4.2.3.4). Catalysed by 3-dehydroquinate synthase: aroB (ACTOB_006749).
(3) 3-Dehydroquinate <=> 3-Dehydroshikimate. 3-Dehydroquinate <=> 3-Dehydroshikimate + H2O (R03084, EC 4.2.1.10). Catalysed by 3-dehydroquinate dehydratase II: aroQ (ACTOB_006748).
(4) 3-Dehydroshikimate <=> Shikimate. Reaction R02413.
(5) Shikimate <=> Shikimate 3-phosphate. ATP + Shikimate <=> ADP + Shikimate 3-phosphate (R02412, EC 2.7.1.71). Catalysed by shikimate kinase: ACTOB_006751.
(6) Shikimate 3-phosphate <=> 5-O-(1-Carboxyvinyl)-3-phosphoshikimate. Phosphoenolpyruvate + Shikimate 3-phosphate <=> Orthophosphate + 5-O-(1-Carboxyvinyl)-3-phosphoshikimate (R03460, EC 2.5.1.19). Catalysed by 3-phosphoshikimate 1-carboxyvinyltransferase: aroA (ACTOB_003454), aroA (ACTOB_007840).
(7) 5-O-(1-Carboxyvinyl)-3-phosphoshikimate <=> Chorismate. 5-O-(1-Carboxyvinyl)-3-phosphoshikimate <=> Chorismate + Orthophosphate (R01714, EC 4.2.3.5). Catalysed by chorismate synthase: aroC (ACTOB_006752).

## Reaction sequence 18 (genes listed for only part of it)
(1) Chorismate <=> 4-Hydroxybenzoate. Reaction R01302.
(2) 4-Hydroxybenzoate + all-trans-Polyprenyl diphosphate <=> 4-Hydroxy-3-polyprenylbenzoate. all-trans-Polyprenyl diphosphate + 4-Hydroxybenzoate <=> 4-Hydroxy-3-polyprenylbenzoate + Diphosphate (R05000, EC 2.5.1.39). Catalysed by 4-hydroxybenzoate polyprenyltransferase: mqnP (ACTOB_000198).
(3) 4-Hydroxy-3-polyprenylbenzoate <=> 2-Polyprenylphenol. 2-Polyprenylphenol + CO2 <=> 4-Hydroxy-3-polyprenylbenzoate (R04985, EC 4.1.1.98). Catalysed by 4-hydroxy-3-polyprenylbenzoate decarboxylase: ACTOB_000197; flavin prenyltransferase: ACTOB_000199.
(4) 2-Polyprenylphenol <=> 2-Polyprenyl-6-hydroxyphenol. Reaction R08768.
(5) 2-Polyprenyl-6-hydroxyphenol <=> 2-Polyprenyl-6-methoxyphenol. 2-Polyprenyl-6-hydroxyphenol + S-Adenosyl-L-methionine <=> 2-Polyprenyl-6-methoxyphenol + S-Adenosyl-L-homocysteine (R08769, EC 2.1.1.222). Catalysed by 2-polyprenyl-6-hydroxyphenyl methylase / 3-demethylubiquinone-9 3-methyltransferase: ACTOB_004343.
(6) 2-Polyprenyl-6-methoxyphenol <=> 2-Methoxy-6-all-trans-polyprenyl-1,4-benzoquinol. Reaction R12658.
(7) 2-Methoxy-6-all-trans-polyprenyl-1,4-benzoquinol <=> 5-Methoxy-2-methyl-3-(all-trans-polyprenyl)benzene-1,4-diol. S-Adenosyl-L-methionine + 2-Methoxy-6-all-trans-polyprenyl-1,4-benzoquinol <=> S-Adenosyl-L-homocysteine + 5-Methoxy-2-methyl-3-(all-trans-polyprenyl)benzene-1,4-diol (R09737, EC 2.1.1.201). Catalysed by demethylmenaquinone methyltransferase / 2-methoxy-6-polyprenyl-1,4-benzoquinol methylase: ACTOB_000235.
(8) 5-Methoxy-2-methyl-3-(all-trans-polyprenyl)benzene-1,4-diol <=> 3-Demethylubiquinol. Reaction R12067.
(9) 3-Demethylubiquinol <=> Ubiquinol. S-Adenosyl-L-methionine + 3-Demethylubiquinol <=> S-Adenosyl-L-homocysteine + Ubiquinol (R12657, EC 2.1.1.64). Catalysed by 2-polyprenyl-6-hydroxyphenyl methylase / 3-demethylubiquinone-9 3-methyltransferase: ACTOB_004343.

## Reaction sequence 19 (genes listed for only part of it)
(1) D-Glucose 1-phosphate <=> ADP-glucose. ATP + D-Glucose 1-phosphate <=> Diphosphate + ADP-glucose (R00948, EC 2.7.7.27). Catalysed by glucose-1-phosphate adenylyltransferase: glgC (ACTOB_005628).
(2) ADP-glucose <=> Amylose. Reaction R02421.
(3) Amylose <=> Starch (R02110, EC 2.4.1.18). Catalysed by 1,4-alpha-glucan branching enzyme: glgB (ACTOB_005876).
(4) Starch <=> Maltodextrin. Starch + n H2O <=> (n+1) Maltodextrin (R11261, EC 3.2.1.68). Catalysed by isoamylase: glgX (ACTOB_002871), glgX (ACTOB_004782), glgX (ACTOB_006902).
(5) Maltodextrin <=> 1-alpha-D-[(1->4)-alpha-D-Glucosyl](n-1)-alpha-D-glucopyranoside (R01824, EC 5.4.99.15). Catalysed by (1->4)-alpha-D-glucan 1-alpha-D-glucosylmutase: treY (ACTOB_006901).
(6) 1-alpha-D-[(1->4)-alpha-D-Glucosyl](n-1)-alpha-D-glucopyranoside <=> alpha,alpha-Trehalose. 1-alpha-D-[(1->4)-alpha-D-Glucosyl](n-1)-alpha-D-glucopyranoside + H2O <=> alpha,alpha-Trehalose + Maltodextrin (R11256, EC 3.2.1.141). Catalysed by maltooligosyltrehalose trehalohydrolase: treZ (ACTOB_006900).

## Reaction sequence 20
(1) Chorismate <=> Prephenate (R01715, EC 5.4.99.5). Catalysed by chorismate mutase: ACTOB_000724; chorismate mutase: aroH (ACTOB_006461).
(2) Prephenate <=> Phenylpyruvate. Prephenate <=> Phenylpyruvate + H2O + CO2 (R01373, EC 4.2.1.51). Catalysed by prephenate dehydratase: pheA (ACTOB_008695).
(3) Phenylpyruvate <=> L-Phenylalanine. L-Phenylalanine + 2-Oxoglutarate <=> Phenylpyruvate + L-Glutamate (R00694, EC 2.6.1.1, 2.6.1.9). Catalysed by aspartate aminotransferase: ACTOB_003016; histidinol-phosphate aminotransferase: cobC, ACTOB_001740, hisC.

Name of this pathway: Biosynthesis of secondary metabolites - Actinoplanes oblitus
KEGG pathway aou01110
Class: Pathway map
